Weissella_cibaria (ChildrenGutMicrobialGEMs): Purine metabolism
Organism: Weissella cibaria
44 reactions.

1. ATP:deoxyadenosine 5'-phosphotransferase, EC 2.7.1.76
   ATP + Deoxyadenosine ⇌ ADP + dAMP  (cyrosol)

2. ATP:AMP phosphotransferase, EC 2.7.4.11
   ATP + dAMP ⇌ ADP + dADP  (cyrosol)

3. ATP:nucleoside-diphosphate phosphatransferase, EC 2.7.4.6
   ATP + dADP ⇌ ADP + dATP  (cyrosol)

4. ATP:GTP 3'-pyrophosphotransferase, EC 2.7.6.5
   ATP + GTP ⇌ AMP + Guanosine 5'-triphosphate,3'-diphosphate  (cyrosol)

5. Ribonucleotide reductase: ADP, EC 1.17.4.1
   ADP + trdrd → trdox + H2O + dADP  (cyrosol)

6. 2',3'-Cyclic AMP 3'-nucleotidohydrolase, EC 3.1.4.16
   H2O + 2',3'-Cyclic AMP → 3'-AMP  (cyrosol)

7. 1-(5-Phosphoribosyl)-5-amino-4-carboxyimidazole:L-aspartate ligase, EC 6.3.2.6
   ATP + 5'-Phosphoribosyl-4-carboxy-5-aminoimidazole + L-Aspartate → 2 H+ + ADP + Phosphate + SAICAR  (cyrosol)

8. 1-(5'-Phosphoribosyl)-5-amino-4-(N-succinocarboxamide)-imidazole, EC 4.3.2.2
   SAICAR ⇌ Fumarate + AICAR  (cyrosol)

9. N6-(1,2-Dicarboxyethyl)AMP AMP-lyase, EC 4.3.2.2
   Adenylosuccinate ⇌ Fumarate + AMP  (cyrosol)

10. 10-Formyltetrahydrofolate:5'-phosphoribosyl-5-amino-4-, EC 2.1.2.3
   10-Formyltetrahydrofolate + AICAR ⇌ Tetrahydrofolate + FAICAR  (cyrosol)

11. 10-Formyltetrahydrofolate:5'-phosphoribosylglycinamide, EC 2.1.2.2
   10-Formyltetrahydrofolate + GAR ⇌ H+ + Tetrahydrofolate + N-Formyl-GAR  (cyrosol)

12. 5'-Phosphoribosylformylglycinamide:L-glutamine amido-ligase, EC 6.3.5.3
   ATP + H2O + L-Glutamine + N-Formyl-GAR → H+ + ADP + Phosphate + L-Glutamate + 5'-Phosphoribosylformylglycinamidine  (cyrosol)

13. 2-(Formamido)-N1-(5-phosphoribosyl)acetamidine cyclo-ligase, EC 6.3.3.1
   ATP + 5'-Phosphoribosylformylglycinamidine ⇌ H+ + ADP + Phosphate + AIR  (cyrosol)

14. IMP 1,2-hydrolase (decyclizing), EC 2.1.2.3
   H2O + IMP ⇌ FAICAR  (cyrosol)

15. Adenosine ribohydrolase, EC 3.2.2.1
   H2O + Adenosine ⇌ Adenine + D-Ribose  (cyrosol)

16. Inosine ribohydrolase, EC 3.2.2.1
   H2O + Inosine ⇌ D-Ribose + HYXN  (cyrosol)

17. Guanosine ribohydrolase, EC 3.2.2.1
   H2O + Guanosine ⇌ Guanine + D-Ribose  (cyrosol)

18. Xanthosine ribohydrolase, EC 3.2.2.1
   H2O + Xanthosine ⇌ XAN + D-Ribose  (cyrosol)

19. XMP:pyrophosphate phosphoribosyltransferase, EC 2.4.2.22
   PRPP + XAN → PPi + XMP  (cyrosol)

20. Xanthosine-5'-phosphate:L-glutamine amido-ligase (AMP-forming), EC 6.3.5.2
   ATP + H2O + L-Glutamine + XMP → PPi + H+ + AMP + L-Glutamate + GMP  (cyrosol)

21. ATP:(d)GMP phosphotransferase, EC 2.7.4.8
   ATP + GMP ⇌ ADP + GDP  (cyrosol)

22. NADH:guanosine-5'-phosphate oxidoreductase(deaminating), EC 1.6.6.8
   NADP + NH3 + IMP ⇌ 2 H+ + NADPH + GMP  (cyrosol)

23. IMP:NAD+ oxidoreductase, EC 1.1.1.205
   H2O + NAD + IMP ⇌ H+ + NADH + XMP  (cyrosol)

24. GMP:pyrophosphate phosphoribosyltransferase, EC 2.4.2.22
   Guanine + PRPP → PPi + GMP  (cyrosol)

25. IMP:pyrophosphate phosphoribosyltransferase, EC 2.4.2.8
   PRPP + HYXN → PPi + IMP  (cyrosol)

26. IMP:L-aspartate ligase (GDP-forming), EC 6.3.4.4
   GTP + L-Aspartate + IMP → 2 H+ + Phosphate + GDP + Adenylosuccinate  (cyrosol)

27. Adenine aminohydrolase, EC 3.5.4.2
   H+ + H2O + Adenine → NH3 + HYXN  (cyrosol)

28. AMP:pyrophosphate phosphoribosyltransferase, EC 2.4.2.7
   Adenine + PRPP → PPi + AMP  (cyrosol)

29. ATP:nucleoside-diphosphate phosphatransferase, EC 2.7.4.6
   ATP + IDP ⇌ ADP + ITP  (cyrosol)

30. 2',3'-Cyclic GMP 3'-nucleotidohydrolase, EC 3.1.4.16
   H2O + 2',3'-Cyclic GMP → Gp  (cyrosol)

31. 5-Phosphoribosylamine:pyrophosphate phosphoribosyltransferase, EC 2.4.2.14
   H2O + L-Glutamine + PRPP → PPi + L-Glutamate + 5-Phosphoribosylamine  (cyrosol)

32. 5-Phospho-D-ribosylamine:glycine ligase (ADP-forming), EC 6.3.4.13
   ATP + Glycine + 5-Phosphoribosylamine → H+ + ADP + Phosphate + GAR  (cyrosol)

33. ATP:AMP phosphotransferase, EC 2.7.4.3
   ATP + AMP ⇌ 2 ADP  (cyrosol)

34. 1-(5-Phospho-D-ribosyl)-5-amino-4-imidazolecarboxylate carboxy-lyase, EC 4.1.1.21
   H+ + 5'-Phosphoribosyl-4-carboxy-5-aminoimidazole → CO2 + AIR  (cyrosol)

35. Ribonucleotide reductase: GDP, EC 1.17.4.1
   trdrd + GDP → trdox + H2O + dGDP  (cyrosol)

36. ATP:(d)GMP phosphotransferase, EC 2.7.4.12
   ATP + dGMP ⇌ ADP + dGDP  (cyrosol)

37. ATP:nucleoside-diphosphate phosphatransferase, EC 2.7.4.6
   ATP + dGDP ⇌ ADP + dGTP  (cyrosol)

38. dGTP triphosphohydrolase, EC 3.1.5.1
   H2O + dGTP ⇌ H+ + Deoxyguanosine + Triphosphate  (cyrosol)

39. ATP:deoxyguanosine 5'-phosphotransferase, EC 2.7.1.113
   ATP + Deoxyguanosine ⇌ ADP + dGMP  (cyrosol)

40. ATP:nucleoside-diphosphate phosphatransferase, EC 2.7.4.6
   ATP + GDP ⇌ ADP + GTP  (cyrosol)

41. ATP:carbamate phosphotransferase, EC 2.7.2.2
   ATP + CO2 + NH3 ⇌ H+ + ADP + Carbamoylphosphate  (cyrosol)

42. ATP phosphohydrolase (protein-secreting), EC 3.6.1.-
   ATP + H2O → H+ + ADP + Phosphate  (cyrosol)
   Genes: unknown gene

43. rxn04457
   H+ + 5-Hydroxy-2-oxo-4-ureido-2,5-dihydro-1H-imidazole-5-carboxylate → CO2 + (R)-Allantoin  (cyrosol)
   Genes: unknown gene

44. rxn04456, EC 4.1.1.-
   H+ + 5-Hydroxy-2-oxo-4-ureido-2,5-dihydro-1H-imidazole-5-carboxylate → CO2 + Allantoin  (cyrosol)
   Genes: unknown gene